L_lactis_3A (DriesClose/Validation-PaRMMoSaHN): fatty acid biosynthesis initiation I
Organism: an organism or community that the file does not name
12 reactions and 6 genes.

1. Acetyl-CoA carbon-dioxide ligase, EC 2.1.3.15
   Acetyl-CoA + carboxybiotin -> Malonyl-CoA + BIOT  (cytosol)
   Genes: EABAIN_04220 and EABAIN_04225

2. Malonyl-CoA:[acyl-carrier-protein] S-malonyltransferase, EC 2.3.1.86
   Malonyl-CoA + ACP -> CoA + Malonyl-acyl-carrierprotein-  (cytosol)
   Genes: EABAIN_03965 or EABAIN_04190

3. Octanoyl-[acyl-carrier protein]:malonyl-[acyl-carrier-protein] C-acyltransferase (decarboxylating), EC 2.3.1.180
   H+ + Octanoyl-ACP + Malonyl-acyl-carrierprotein- -> CO2 + 3-oxodecanoyl-acp + ACP  (cytosol)
   Genes: EABAIN_03965 or EABAIN_04180 or EABAIN_04200

4. acetyl-CoA:[acyl-carrier-protein] S-acetyltransferase, EC 2.3.1.180
   Acetyl-CoA + ACP <-> CoA + Acetyl-ACP  (cytosol)
   Genes: EABAIN_03965 or EABAIN_04180

5. Acyl-[acyl-carrier-protein]:malonyl-[acyl-carrier-protein] C-acyltransferase (decarboxylating), EC 2.3.1.180
   H+ + Malonyl-acyl-carrierprotein- + Acetyl-ACP -> CO2 + Acetoacetyl-ACP + ACP  (cytosol)
   Genes: EABAIN_03965 or EABAIN_04180 or EABAIN_04200

6. Tetradecanoyl-[acyl-carrier protein]:malonyl-[acyl-carrier-protein] C-acyltransferase (decarboxylating), EC 2.3.1.180
   H+ + Myristoyl-ACP + Malonyl-acyl-carrierprotein- -> CO2 + 3-oxohexadecanoyl-acp + ACP  (cytosol)
   Genes: EABAIN_03965 or EABAIN_04180 or EABAIN_04200

7. dodecanoyl-[acyl-carrier-protein]:malonyl-[acyl-carrier-protein] C-acyltransferase (decarboxylating), EC 2.3.1.180
   H+ + Dodecanoyl-ACP + Malonyl-acyl-carrierprotein- -> CO2 + 3-oxotetradecanoyl-acp + ACP  (cytosol)
   Genes: EABAIN_03965 or EABAIN_04180 or EABAIN_04200

8. butyryl-[acyl-carrier protein]:malonyl-[acyl-carrier-protein] C-acyltransferase (decarboxylating), EC 2.3.1.180
   H+ + Butyryl-ACP + Malonyl-acyl-carrierprotein- -> CO2 + 3-Oxohexanoyl-[acp] + ACP  (cytosol)
   Genes: EABAIN_03965 or EABAIN_04180 or EABAIN_04200

9. Decanoyl-[acyl-carrier protein]:malonyl-[acyl-carrier-protein] C-acyltransferase (decarboxylating), EC 2.3.1.180
   H+ + Decanoyl-ACP + Malonyl-acyl-carrierprotein- -> CO2 + 3-oxododecanoyl-acp + ACP  (cytosol)
   Genes: EABAIN_03965 or EABAIN_04180 or EABAIN_04200

10. hexanoyl-[acyl-carrier protein]:malonyl-[acyl-carrier-protein] C-acyltransferase (decarboxylating), EC 2.3.1.180
   H+ + Hexanoyl-ACP + Malonyl-acyl-carrierprotein- -> CO2 + 3-oxooctanoyl-acp + ACP  (cytosol)
   Genes: EABAIN_03965 or EABAIN_04180 or EABAIN_04200

11. beta-ketoacyl-ACP synthase (2), EC 2.3.1.180
   H+ + Acetyl-CoA + Malonyl-acyl-carrierprotein- -> CO2 + CoA + Acetoacetyl-ACP  (cytosol)
   Genes: EABAIN_04180

12. Acetyl-CoA:carbon-dioxide ligase (ADP-forming), EC 2.1.3.15
   Acetyl-CoA + Carboxybiotin-carboxyl-carrier protein -> Malonyl-CoA + Holo-[carboxylase]  (cytosol)
   Genes: EABAIN_04220 and EABAIN_04225

Genes: EABAIN_04220, EABAIN_04225, EABAIN_03965, EABAIN_04180, EABAIN_04200, EABAIN_04190